SRR9205993.asm1 (Gibbons-Lab/2021_microbiome_course_data): Fatty acid synthesis
Organism: an organism or community that the file does not name
4 reactions and 6 genes.
The model file names no subsystems; reactions are grouped by the subsystem or pathway that their identifiers have in BiGG, VMH, KEGG or MetaCyc, so a group may be only a fragment of its pathway.

reaction | equation | compartment | EC | gene rule | PMID
Fatty acid biosynthesis (n-C14:1) | Dodecanoyl-ACP (n-C12:0ACP) + 2 H+ + Malonyl-[acyl-carrier protein] + NADPH => Acyl carrier protein + CO2 + H2O + NADP+ + Cis-tetradec-7-enoyl-[acyl-carrier protein] (n-C14:1) | cytosol | - | k141_25_47 or (k141_25_47 and k141_29_57) | -
B-ketoacyl synthetase (octadecanoate) | Acetyl-CoA + 23 H+ + 8 Malonyl CoA + 16 NADPH => 8 CO2 + 9 CoA + 7 H2O + 16 NADP+ + Octadecanoate (n-C18:0) | cytosol | 2.3.1.41 | (k141_25_47 and k141_29_57 and k141_37_218 and k141_37_81 and k141_7_36) or (k141_25_47 and k141_29_57 and k141_37_218 and k141_37_81 and k141_43_187 and k141_7_36) | -
B-ketoacyl synthetase (n-C18:1) | Acetyl-CoA + 22 H+ + 8 Malonyl CoA + 15 NADPH => 8 CO2 + 9 CoA + 7 H2O + 15 NADP+ + Octadecenoate (n-C18:1) | cytosol | - | (k141_25_47 and k141_29_57 and k141_37_218 and k141_37_81 and k141_7_36) or (k141_25_47 and k141_29_57 and k141_37_218 and k141_37_81 and k141_43_187 and k141_7_36) | -
B-ketoacyl synthetase (n-C16:1) | Acetyl-CoA + 19 H+ + 7 Malonyl CoA + 13 NADPH => 7 CO2 + 8 CoA + 6 H2O + Hexadecenoate (n-C16:1) + 13 NADP+ | cytosol | - | (k141_25_47 and k141_29_57 and k141_37_218 and k141_37_81 and k141_7_36) or (k141_25_47 and k141_29_57 and k141_37_218 and k141_37_81 and k141_43_187 and k141_7_36) | -